Cell Envelope Biosynthesis in Pseudomonas aeruginosa PAO1
Subsystem of pair9_20-370GAP (csiro/PLUM), a genome-scale metabolic model of Pseudomonas aeruginosa PAO1. It holds 22 reactions and 26 genes.
The model file names no subsystems; reactions are grouped by the subsystem or pathway that their identifiers have in BiGG, VMH, KEGG or MetaCyc, so a group may be only a fragment of its pathway.

1. ethanolamine ammonia-lyase (ETHAAL), EC 4.3.1.7
   Ethanolamine => Acetaldehyde + Ammonium  (cytosol)
   Genes: eutB [PA4024] and PA4025

2. glucosamine-1-phosphate N-acetyltransferase (G1PACT), EC 2.3.1.157, 2.3.1.4
   Acetyl-CoA + D-Glucosamine 1-phosphate => N-Acetyl-D-glucosamine 1-phosphate + CoA + H+  (cytosol)
   Genes: glmU [PA5552]

3. UDP-N-acetylglucosamine diphosphorylase (UAGDP), EC 2.7.7.23
   N-Acetyl-D-glucosamine 1-phosphate + H+ + UTP => Diphosphate + UDP-N-acetyl-D-glucosamine  (cytosol)
   Genes: glmU [PA5552]

4. UDP-N-acetylglucosamine 2-epimerase (UAG2E), EC 5.1.3.14
   UDP-N-acetyl-D-glucosamine <=> UDP-N-acetyl-D-mannosamine  (cytosol)
   Genes: wbpI [PA3148]

5. UDP-N-acetylglucosamine 1-carboxyvinyltransferase (UAGCVT), EC 2.5.1.7
   Phosphoenolpyruvate + UDP-N-acetyl-D-glucosamine => Phosphate + UDP-N-acetyl-3-O-(1-carboxyvinyl)-D-glucosamine  (cytosol)
   Genes: murA [PA4450]

6. UDP-N-acetylenolpyruvoylglucosamine reductase (UAPGR), EC 1.3.1.98
   H+ + NADPH + UDP-N-acetyl-3-O-(1-carboxyvinyl)-D-glucosamine => NADP+ + UDP-N-acetylmuramate  (cytosol)
   Genes: murB [PA2977]

7. UDP-N-acetylmuramoyl-L-alanine synthetase (UAMAS), EC 6.3.2.8
   L-Alanine + ATP + UDP-N-acetylmuramate => ADP + H+ + Phosphate + UDP-N-acetylmuramoyl-L-alanine  (cytosol)
   Genes: murC [PA4411]

8. UDP-N-acetylmuramoyl-L-alanyl-D-glutamate synthetase (UAMAGS), EC 6.3.2.9
   ATP + D-Glutamate + UDP-N-acetylmuramoyl-L-alanine => ADP + H+ + Phosphate + UDP-N-acetylmuramoyl-L-alanyl-D-glutamate  (cytosol)
   Genes: murD [PA4414]

9. UDP-N-acetylmuramoyl-L-alanyl-D-glutamyl-meso-2,6-diaminopimelate synthetase (UAAGDS), EC 6.3.2.13
   meso-2,6-Diaminoheptanedioate + ATP + UDP-N-acetylmuramoyl-L-alanyl-D-glutamate => ADP + H+ + Phosphate + UDP-N-acetylmuramoyl-L-alanyl-D-gamma-glutamyl-meso-2,6-diaminopimelate  (cytosol)
   Genes: murE [PA4417]

10. UDP-N-acetylmuramoyl-L-alanyl-D-glutamyl-meso-2,6-diaminopimeloyl-D-alanyl-D-alanine synthetase (UGMDDS), EC 6.3.2.10
   D-Alanyl-D-alanine + ATP + UDP-N-acetylmuramoyl-L-alanyl-D-gamma-glutamyl-meso-2,6-diaminopimelate => ADP + H+ + Phosphate + UDP-N-acetylmuramoyl-L-alanyl-D-glutamyl-meso-2,6-diaminopimeloyl-D-alanyl-D-alanine  (cytosol)
   Genes: murF [PA4416]

11. phospho-N-acetylmuramoyl-pentapeptide-transferase (meso-2,6-diaminopimelate) (PAPPT3), EC 2.7.8.13
   Undecaprenyl phosphate + UDP-N-acetylmuramoyl-L-alanyl-D-glutamyl-meso-2,6-diaminopimeloyl-D-alanyl-D-alanine => Undecaprenyl-diphospho-N-acetylmuramoyl-L-alanyl-D-glutamyl-meso-2,6-diaminopimeloyl-D-alanyl-D-alanine + UMP  (cytosol)
   Genes: mraY [PA4415]

12. UDP-N-acetylglucosamine-N-acetylmuramyl-(pentapeptide)pyrophosphoryl-undecaprenol N-acetylglucosamine transferase (UAGPT3), EC 2.4.1.227
   UDP-N-acetyl-D-glucosamine + Undecaprenyl-diphospho-N-acetylmuramoyl-L-alanyl-D-glutamyl-meso-2,6-diaminopimeloyl-D-alanyl-D-alanine => H+ + Undecaprenyl-diphospho-N-acetylmuramoyl-(N-acetylglucosamine)-L-alanyl-D-glutamyl-meso-2,6-diaminopimeloyl-D-alanyl-D-alanine + UDP  (cytosol)
   Genes: murG [PA4412]

13. glucose-1-phosphate thymidylyltransferase (G1PTMT)
   dTTP + D-Glucose 1-phosphate + H+ => dTDPglucose + Diphosphate  (cytosol)
   Genes: rmlA [PA5163]

14. dTDPglucose 4,6-dehydratase (TDPGDH), EC 4.2.1.46
   dTDPglucose => dTDP-4-dehydro-6-deoxy-D-glucose + H2O  (cytosol)
   Genes: rmlB [PA5161]

15. dTDP-4-dehydrorhamnose 3,5-epimerase (TDPDRE), EC 5.1.3.13
   dTDP-4-dehydro-6-deoxy-D-glucose <=> dTDP-4-dehydro-6-deoxy-L-mannose  (cytosol)
   Genes: rmlC [PA5164]

16. dTDP-4-dehydrorhamnose reductase (TDPDRR), EC 1.1.1.133
   dTDP-6-deoxy-L-mannose + NADP+ <=> dTDP-4-dehydro-6-deoxy-L-mannose + H+ + NADPH  (cytosol)
   Genes: rmlD [PA5162]

17. UTP-glucose-1-phosphate uridylyltransferase (irreversible) (GALUi), EC 2.7.7.64, 2.7.7.9
   D-Glucose 1-phosphate + H+ + UTP => Diphosphate + UDPglucose  (cytosol)
   Genes: galU [PA2023]

18. UDPglucose 6-dehydrogenase (UDPGD), EC 1.1.1.22
   H2O + 2 NAD+ + UDPglucose <=> 3 H+ + 2 NADH + UDP-D-glucuronate  (cytosol)
   Genes: PA3559 or PA2022 or algD [PA3540]

19. glutamine-fructose-6-phosphate transaminase (GF6PTA), EC 2.6.1.16
   D-Fructose 6-phosphate + L-Glutamine => D-Glucosamine 6-phosphate + L-Glutamate  (cytosol)
   Genes: glmS [PA5549]

20. phosphoglucosamine mutase (PGAMT), EC 5.4.2.10
   D-Glucosamine 1-phosphate <=> D-Glucosamine 6-phosphate  (cytosol)
   Genes: glmM [PA4749]

21. glutamate racemase (GLUR), EC 5.1.1.3
   D-Glutamate <=> L-Glutamate  (cytosol)
   Genes: murI [PA4662]

22. mannose-1-phosphate guanylyltransferase (GDP) reversible (MAN1PT2_r), EC 2.7.7.22
   GDP + H+ + D-Mannose 1-phosphate <=> GDP-D-mannose + Phosphate  (cytosol)
   Genes: wbpW [PA5452] or pslB [PA2232] or algA [PA3551]